AGORA2 Enterococcus faecalis ATCC 29200: Tryptophan metabolism
Organism: Enterococcus faecalis ATCC 29200
6 reactions and 5 genes.

1. 3-Hydroxykynurenamine Decarboxy-Lyase, EC 1.1.1.59
   3-hydroxy-L-kynurenine + H+ => 3-Hydroxykynurenamine + CO2  (cytosol)
   Genes: WP_002355939.1

2. Acetyl Coenzyme A C-Acetyltransferase, EC 2.3.1.9
   2 Acetyl-CoA <=> Acetoacetyl-CoA + CoA  (cytosol)
   Rhea 21039; KEGG R00238; MetaNetX MNXR95194

3. 5-(2-Formylethyl)-4,6-dihydroxypicolinate: NADP+ Oxidoreductase
   5-(beta-Formylethyl)-4,6-dihydroxypicolinate + H2O + NADP+ <=> 5-(beta-Carboxyethyl)-4,6-dihydroxypicolinate + 2 H+ + NADPH  (cytosol)
   Genes: UMK_RS09820 or WP_002381968.1

4. 5-(2-Formylethyl)-4,6-dihydroxypicolinate: NAD+ Oxidoreductase
   5-(beta-Formylethyl)-4,6-dihydroxypicolinate + H2O + NAD+ <=> 5-(beta-Carboxyethyl)-4,6-dihydroxypicolinate + 2 H+ + NADH  (cytosol)
   Genes: UMK_RS09820 or WP_002381968.1

5. 3-Hydroxyanthranilate carboxylyase
   3-hydroxyanthranilate <=> 2-Aminophenol + CO2  (cytosol)
   Genes: WP_002355939.1

6. Catalase, EC 1.11.1.6
   2 3-hydroxyanthranilate + 4 O2 => Cinnavalininate + 2 Hydrogen peroxide + 4 H+ + 2 superoxide  (cytosol)
   Genes: WP_002357549.1 or UMK_RS11570
   KEGG R02670

Genes: WP_002355939.1, UMK_RS09820, WP_002381968.1, WP_002357549.1, UMK_RS11570